gapfilled_cpd00557_c0 (C-CoMP-STC/GEM-mit1002): Fatty acid biosynthesis
Organism: an organism or community that the file does not name
35 reactions and 18 genes.
The model file names no subsystems; reactions are grouped by the subsystem or pathway that their identifiers have in BiGG, VMH, KEGG or MetaCyc, so a group may be only a fragment of its pathway.

- (R)-3-Hydroxyoctanoyl-[acyl-carrier protein] <=> H2O + (2E)-Octenoyl-[acp] in the cytosol. (3R)-3-Hydroxybutanoyl-[acyl-carrier-protein] hydro-lyase (EC 2.3.1.85, 2.3.1.86, 4.2.1.58), encoded by 1960 or 988.
- NADH + H+ + (2E)-Octenoyl-[acp] => NAD + Octanoyl-ACP in the cytosol. Octanoyl-[acyl-carrier protein]:malonyl-CoA C-acyltransferase(decarboxylating, oxoacyl- and enoyl-reducing) (EC 1.3.1.9, 2.3.1.86), encoded by 3377.
- Octanoyl-ACP + Malonyl-acyl-carrierprotein- => CO2 + 3-oxodecanoyl-acp + ACP in the cytosol. Octanoyl-[acyl-carrier protein]:malonyl-[acyl-carrier-protein] C-acyltransferase (decarboxylating) (EC 2.3.1.179, 2.3.1.180, 2.3.1.41), encoded by 2453 or 1666.
- NADP + (R)-3-Hydroxydecanoyl-[acyl-carrier protein] <=> NADPH + H+ + 3-oxodecanoyl-acp in the cytosol. (3R)-3-Hydroxydecanoyl-[acyl-carrier-protein]:NADP+ oxidoreductase (EC 1.1.1.100, 2.3.1.85, 2.3.1.86), encoded by 1664.
- CoA + H+ + hexadecanoyl-acp <=> Palmitoyl-CoA + ACP in the cytosol. [Acyl-carrier-protein] acetyltransferase, encoded by 1663.
- H+ + Malonyl-CoA + ACP <=> CoA + Malonyl-acyl-carrierprotein- in the cytosol. Malonyl-CoA:[acyl-carrier-protein] S-malonyltransferase (EC 2.3.1.39, 2.3.1.85, 2.3.1.86), encoded by 1665 or 1663.
- Butyryl-ACP + Malonyl-acyl-carrierprotein- => CO2 + 3-Oxohexanoyl-[acp] + ACP in the cytosol. butyryl-[acyl-carrier protein]:malonyl-[acyl-carrier-protein] C-acyltransferase (decarboxylating) (EC 2.3.1.179, 2.3.1.180, 2.3.1.41), encoded by 2453 or 1666.
- NADP + D-3-Hydroxyhexanoyl-[acp] <=> NADPH + 3-Oxohexanoyl-[acp] in the cytosol. (3R)-3-Hydroxyhexanoyl-[acyl-carrier-protein]:NADP+ oxidoreductase (EC 1.1.1.100, 2.3.1.85, 2.3.1.86), encoded by 1664.
- Acetyl-CoA + ACP <=> CoA + Acetyl-ACP in the cytosol. acetyl-CoA:[acyl-carrier-protein] S-acetyltransferase (EC 2.3.1.179, 2.3.1.180, 2.3.1.38), encoded by 1665.
- Malonyl-acyl-carrierprotein- + Acetyl-ACP => CO2 + Acetoacetyl-ACP + ACP in the cytosol. Acyl-[acyl-carrier-protein]:malonyl-[acyl-carrier-protein] C-acyltransferase (decarboxylating) (EC 2.3.1.179, 2.3.1.180, 2.3.1.41), encoded by 2453 or 1666.
- NADP + (R)-3-Hydroxybutanoyl-[acyl-carrier protein] <=> NADPH + Acetoacetyl-ACP in the cytosol. (3R)-3-Hydroxybutanoyl-[acyl-carrier protein]:NADP+ oxidoreductase (EC 1.1.1.100, 2.3.1.85, 2.3.1.86), encoded by 1664.
- H+ + Hexanoyl-ACP + Malonyl-acyl-carrierprotein- => CO2 + 3-oxooctanoyl-acp + ACP in the cytosol. hexanoyl-[acyl-carrier protein]:malonyl-[acyl-carrier-protein] C-acyltransferase (decarboxylating) (EC 2.3.1.179, 2.3.1.180, 2.3.1.41), encoded by 2453 or 1666.
- NADP + (R)-3-Hydroxyoctanoyl-[acyl-carrier protein] <=> NADPH + H+ + 3-oxooctanoyl-acp in the cytosol. (3R)-3-Hydroxyoctanoyl-[acyl-carrier-protein]:NADP+ oxidoreductase (EC 1.1.1.100, 2.3.1.85, 2.3.1.86), encoded by 1664.
- Acetyl-CoA + Malonyl-acyl-carrierprotein- => CoA + CO2 + Acetoacetyl-ACP in the cytosol. FabH (EC 2.3.1.180), encoded by 1662.
- Decanoyl-ACP + Malonyl-acyl-carrierprotein- => CO2 + 3-oxododecanoyl-acp + ACP in the cytosol. Decanoyl-[acyl-carrier protein]:malonyl-[acyl-carrier-protein] C-acyltransferase (decarboxylating) (EC 2.3.1.179, 2.3.1.180, 2.3.1.41), encoded by 2453 or 1666.
- NADP + D-3-Hydroxydodecanoyl-[acp] <=> NADPH + 3-oxododecanoyl-acp in the cytosol. (3R)-3-Hydroxydodecanoyl-[acyl-carrier-protein]:NADP+ oxidoreductase (EC 1.1.1.100, 2.3.1.85, 2.3.1.86), encoded by 1664.
- Dodecanoyl-ACP + Malonyl-acyl-carrierprotein- => CO2 + 3-oxotetradecanoyl-acp + ACP in the cytosol. dodecanoyl-[acyl-carrier-protein]:malonyl-[acyl-carrier-protein] C-acyltransferase (decarboxylating) (EC 2.3.1.179, 2.3.1.180, 2.3.1.41), encoded by 2453 or 1666.
- NADP + HMA <=> NADPH + 3-oxotetradecanoyl-acp in the cytosol. (3R)-3-Hydroxytetradecanoyl-[acyl-carrier-protein]:NADP+ oxidoreductase (EC 1.1.1.100, 2.3.1.85, 2.3.1.86), encoded by 1664.
- Myristoyl-ACP + Malonyl-acyl-carrierprotein- => CO2 + 3-oxohexadecanoyl-acp + ACP in the cytosol. Tetradecanoyl-[acyl-carrier protein]:malonyl-[acyl-carrier-protein] C-acyltransferase (decarboxylating) (EC 2.3.1.179, 2.3.1.180, 2.3.1.41), encoded by 2453 or 1666.
- NADP + R-3-hydroxypalmitoyl-acyl-carrierprotein- <=> NADPH + 3-oxohexadecanoyl-acp in the cytosol. (3R)-3-Hydroxypalmitoyl-[acyl-carrier-protein]:NADP+ oxidoreductase (EC 1.1.1.100, 2.3.1.85, 2.3.1.86), encoded by 1664.
- (R)-3-Hydroxybutanoyl-[acyl-carrier protein] <=> H2O + But-2-enoyl-[acyl-carrier protein] in the cytosol. (3R)-3-Hydroxybutanoyl-[acyl-carrier-protein] hydro-lyase (EC 4.2.1.58), encoded by 988 or 1960.
- NADH + 2 H+ + But-2-enoyl-[acyl-carrier protein] => NAD + Butyryl-ACP in the cytosol. Butyryl-[acyl-carrier protein]:malonyl-CoA C-acyltransferase(decarboxylating, oxoacyl- and enoyl-reducing) (EC 1.3.1.9, 2.3.1.86), encoded by 3377.
- HMA <=> H2O + (2E)-Tetradecenoyl-[acp] in the cytosol. (3R)-3-Hydroxypalmitoyl-[acyl-carrier-protein] hydro-lyase (EC 2.3.1.85, 2.3.1.86, 4.2.1.59), encoded by 1960.
- NADH + 2 H+ + (2E)-Tetradecenoyl-[acp] => NAD + Myristoyl-ACP in the cytosol. Tetradecanoyl-[acyl-carrier protein]:malonyl-CoA C-acyltransferase(decarboxylating, oxoacyl- and enoyl-reducing) (EC 1.3.1.9, 2.3.1.86), encoded by 3377.
- D-3-Hydroxyhexanoyl-[acp] <=> H2O + (2E)-Hexenoyl-[acp] in the cytosol. (3R)-3-Hydroxybutanoyl-[acyl-carrier-protein] hydro-lyase (EC 2.3.1.85, 2.3.1.86, 4.2.1.58), encoded by 988 or 1960.
- NADH + H+ + (2E)-Hexenoyl-[acp] => NAD + Hexanoyl-ACP in the cytosol. Hexanoyl-[acyl-carrier protein]:malonyl-CoA C-acyltransferase(decarboxylating, oxoacyl- and enoyl-reducing) (EC 1.3.1.9, 2.3.1.86), encoded by 3377.
- ATP + CoA + Palmitate => PPi + AMP + H+ + Palmitoyl-CoA in the cytosol. Palmitate:CoA ligase (AMP-forming) (EC 6.2.1.3), encoded by 2502 or 3251 or 2279 or 2454 or 744 or 2455 or 781.
- D-3-Hydroxydodecanoyl-[acp] <=> H2O + (2E)-Dodecenoyl-[acp] in the cytosol. (3R)-3-Hydroxybutanoyl-[acyl-carrier-protein] hydro-lyase (EC 2.3.1.85, 2.3.1.86, 4.2.1.58), encoded by 988 or 1960.
- NADH + 2 H+ + (2E)-Dodecenoyl-[acp] => NAD + Dodecanoyl-ACP in the cytosol. Dodecanoyl-[acyl-carrier protein]:malonyl-CoA C-acyltransferase(decarboxylating, oxoacyl- and enoyl-reducing) (EC 1.3.1.9, 2.3.1.86), encoded by 3377.
- ATP + Acetyl-CoA + H2CO3 => ADP + Phosphate + H+ + Malonyl-CoA in the cytosol. Acetyl-CoA:carbon-dioxide ligase (ADP-forming) (EC 6.4.1.2), encoded by 993 or 2443.
- R-3-hydroxypalmitoyl-acyl-carrierprotein- <=> H2O + (2E)-Hexadecenoyl-[acp] in the cytosol. (3R)-3-Hydroxypalmitoyl-[acyl-carrier-protein] hydro-lyase (EC 2.3.1.85, 2.3.1.86, 4.2.1.61), encoded by 988 or 1960.
- NADH + H+ + (2E)-Hexadecenoyl-[acp] => NAD + hexadecanoyl-acp in the cytosol. Hexadecanoyl-[acyl-carrier protein]:malonyl-CoA C-acyltransferase(decarboxylating, oxoacyl- and enoyl-reducing) (EC 1.3.1.9, 2.3.1.86), encoded by 3377.
- (R)-3-Hydroxydecanoyl-[acyl-carrier protein] <=> H2O + H+ + (2E)-Decenoyl-[acp] in the cytosol. (3R)-3-Hydroxybutanoyl-[acyl-carrier-protein] hydro-lyase (EC 2.3.1.85, 2.3.1.86, 4.2.1.58), encoded by 1960.
- NADH + 2 H+ + (2E)-Decenoyl-[acp] => NAD + Decanoyl-ACP in the cytosol. Decanoyl-[acyl-carrier protein]:malonyl-CoA C-acyltransferase(decarboxylating, oxoacyl- and enoyl-reducing) (EC 1.3.1.9, 2.3.1.86), encoded by 3377.
- (2E)-Decenoyl-[acp] <=> cis-3-Decenoyl-[acyl-carrier protein] in the cytosol. decenoyl-[acyl-carrier-protein] delta2-trans-delta3-cis-isomerase (EC 5.3.3.14), encoded by 1960 or 1960.

Genes: 1960, 988, 2453, 1666, 3377, 1662, 1663, 1664, 1665, 2502, 3251, 2279, 2454, 744, 2455, 781, 993, 2443